Pathway: Terpenoid backbone biosynthesis - Pseudarthrobacter sp. So.54
KEGG pathway psso00900
Organism: Pseudarthrobacter sp. So.54 (Prokaryotes > Bacteria > Actinomycetota > Pseudarthrobacter)
Derived from the reference map by orthology, which does not show that the pathway is active here.
Only part of this genome's gene assignments is listed here.
Class: Metabolism > Metabolism of terpenoids and polyketides

[Reactions]
* 4-(Cytidine 5'-diphospho)-2-C-methyl-D-erythritol => 2-Phospho-4-(cytidine 5'-diphospho)-2-C-methyl-D-erythritol. 4-(Cytidine 5'-diphospho)-2-C-methyl-D-erythritol + ATP <=> 2-Phospho-4-(cytidine 5'-diphospho)-2-C-methyl-D-erythritol + ADP (R05634, EC 2.7.1.148). Catalysed by 4-diphosphocytidyl-2-C-methyl-D-erythritol kinase: ACOM2C_18105.
